Biosynthesis of unsaturated fatty acids in Buchnera aphidicola subsp. Baizongia pistaciae (strain Bp)
Subsystem of Path2Models BMID000000141177, a genome-scale metabolic model of Buchnera aphidicola subsp. Baizongia pistaciae (strain Bp). It holds 6 reactions and 5 genes.
The model assigns no subsystems; reactions are grouped by the KEGG pathway of their KEGG reaction, so a group may be only a fragment of its pathway. Arrows are two-way because the pipeline did not curate directions.

1. R07765 (MNXR1839_i), EC 1.3.1.93
   H(+) + NADH(2-) + (2E)-Octadecenoyl-[acp] <=> Octadecanoyl-[acyl-carrier protein] + NAD(+)  (intracellular)
   Genes: bbp246

2. R07764 (MNXR148_i), EC 4.2.1.134
   H2O + (2E)-Octadecenoyl-[acp] <=> 3-Hydroxyoctadecanoyl-[acp]  (intracellular)
   Genes: bbp219

3. R07763 (MNXR192_i), EC 1.1.1.100
   H(+) + 3-Oxostearoyl-[acp] + NADPH <=> 3-Hydroxyoctadecanoyl-[acp] + NADP(+)  (intracellular)
   Genes: bbp321

4. R07759 (MNXR60504_i), EC 1.1.1.-, 1.1.1.211, 1.1.1.330
   H(+) + 3-oxooctadecanoyl-CoA(4-) + NADPH <=> 3-hydroxyoctadecanoyl-CoA(4-) + NADP(+)  (intracellular)
   Genes: bbp321

5. R07762 (MNXR36453_i), EC 2.3.1.179, 2.3.1.199, 2.3.1.41
   CO(2) + 3-Oxostearoyl-[acp] + holo-[acyl-carrier protein] <=> carboxyacetyl-[acyl-carrier protein] + palmitoyl-[acyl-carrier protein]  (intracellular)
   Genes: bbp086

6. Palmitoyl-CoA hydrolase (MNXR1988_i), EC 3.1.2.2, 3.1.2.22
   H2O + palmitoyl-CoA <=> H(+) + palmitate + CoA  (intracellular)
   Genes: bbp254

Genes: bbp246, bbp219, bbp321, bbp086, bbp254